A KEGG organism pathway
Organism: Spiroplasma syrphidicola (Prokaryotes > Bacteria > Mycoplasmatota > Spiroplasma)
The steps and any description are KEGG's general ones. This genome's genes are matched to them by orthology.
Only part of this genome's gene assignments is listed here.

## Reaction sequence 1 (genes listed for only part of it)
1) IMP => Xanthosine 5'-phosphate. IMP + NAD+ + H2O <=> Xanthosine 5'-phosphate + NADH + H+ (R01130, EC 1.1.1.205). Catalysed by IMP dehydrogenase: guaB (SSYRP_v1c10150).
2) Xanthosine 5'-phosphate => GMP. ATP + Xanthosine 5'-phosphate + Ammonia <=> AMP + Diphosphate + GMP (R01230, EC 6.3.5.2). Catalysed by GMP synthase (glutamine-hydrolysing): guaA (SSYRP_v1c02680). Alternatively: ATP + Xanthosine 5'-phosphate + L-Glutamine + H2O <=> AMP + Diphosphate + GMP + L-Glutamate (R01231, EC 6.3.5.2). Catalysed by GMP synthase (glutamine-hydrolysing): guaA.
3) GMP <=> GDP. ATP + GMP <=> ADP + GDP (R00332, EC 2.7.4.8). Catalysed by guanylate kinase: gmk (SSYRP_v1c03220).
4) GDP <=> GTP. Reaction R00330.

## Reaction sequence 2 (genes listed for only part of it)
1) ADP => dADP. dADP + Thioredoxin disulfide + H2O <=> Thioredoxin + ADP (R02017, EC 1.17.4.1). Catalysed by ribonucleoside-diphosphate reductase alpha chain: nrdE (SSYRP_v1c04410), nrdA (SSYRP_v1c07370); ribonucleoside-diphosphate reductase beta chain: nrdF (SSYRP_v1c04390).
2) dADP <=> dATP. Reaction R01137.
3) New starting compound: GDP => dGDP. dGDP + Thioredoxin disulfide + H2O <=> GDP + Thioredoxin (R02019, EC 1.17.4.1). Catalysed by ribonucleoside-diphosphate reductase alpha chain: nrdE, nrdA; ribonucleoside-diphosphate reductase beta chain: nrdF.
4) dGDP <=> dGTP. Reaction R01857.
5) New starting compound: CDP => dCDP. dCDP + Thioredoxin disulfide + H2O <=> Thioredoxin + CDP (R02024, EC 1.17.4.1). Catalysed by ribonucleoside-diphosphate reductase alpha chain: nrdE, nrdA; ribonucleoside-diphosphate reductase beta chain: nrdF.
6) dCDP <=> dCTP. Reaction R02326.
7) New starting compound: UDP <=> dUDP. dUDP + Thioredoxin disulfide + H2O <=> Thioredoxin + UDP (R02018, EC 1.17.4.1). Catalysed by ribonucleoside-diphosphate reductase alpha chain: nrdE, nrdA; ribonucleoside-diphosphate reductase beta chain: nrdF.
8) dUDP <=> dUTP. Reaction R02331.

## Reaction sequence 3 (genes listed for only part of it)
1) IMP => N6-(1,2-Dicarboxyethyl)-AMP. GTP + IMP + L-Aspartate <=> GDP + Orthophosphate + N6-(1,2-Dicarboxyethyl)-AMP (R01135, EC 6.3.4.4). Catalysed by adenylosuccinate synthase: purA (SSYRP_v1c01850).
2) N6-(1,2-Dicarboxyethyl)-AMP => AMP. N6-(1,2-Dicarboxyethyl)-AMP <=> Fumarate + AMP (R01083, EC 4.3.2.2). Catalysed by adenylosuccinate lyase: purB (SSYRP_v1c01860).
3) AMP <=> ADP. ATP + AMP <=> 2 ADP (R00127, EC 2.7.4.3). Catalysed by adenylate kinase: adk (SSYRP_v1c02350).
4) ADP <=> ATP. Reaction R00331.

## Reaction sequence 4 (genes listed for only part of it)
1) UMP <=> UDP. ATP + UMP <=> ADP + UDP (R00158, EC 2.7.4.22). Catalysed by uridylate kinase: pyrH (SSYRP_v1c03380).
2) UDP <=> UTP. Reaction R00156.
3) UTP => CTP. ATP + UTP + Ammonia <=> ADP + Orthophosphate + CTP (R00571, EC 6.3.4.2). Catalysed by CTP synthase: pyrG (SSYRP_v1c01840). Alternatively: ATP + UTP + L-Glutamine + H2O <=> ADP + Orthophosphate + CTP + L-Glutamate (R00573, EC 6.3.4.2). Catalysed by CTP synthase: pyrG.
4) CTP <=> CDP. Reaction R00570.

## Reaction sequence 5 (genes listed for only part of it)
1) UDP <=> dUDP. Reaction R02018 (nrdE, nrdA, nrdF), as in step 7 of reaction sequence 2.
2) dUDP <=> dUTP. Reaction R02331.
3) dUTP => dUMP. Reaction R02100.
4) dUMP => dTMP. dUMP + 5,10-Methylenetetrahydrofolate <=> Dihydrofolate + dTMP (R02101, EC 2.1.1.45). Catalysed by thymidylate synthase: thyA (SSYRP_v1c03720).
5) dTMP => dTDP. ATP + dTMP <=> ADP + dTDP (R02094, EC 2.7.4.9). Catalysed by dTMP kinase: tmk (SSYRP_v1c00090).
6) dTDP <=> dTTP. Reaction R02093.

## Further reactions
  Inosine <=> Hypoxanthine. Inosine + Orthophosphate <=> Hypoxanthine + alpha-D-Ribose 1-phosphate (R01863, EC 2.4.2.1). Catalysed by purine-nucleoside phosphorylase: punA (SSYRP_v1c07130); purine-nucleoside phosphorylase: deoD (SSYRP_v1c02510).
  Guanosine <=> Guanine. Guanosine + Orthophosphate <=> Guanine + alpha-D-Ribose 1-phosphate (R02147, EC 2.4.2.1). Catalysed by purine-nucleoside phosphorylase: punA; purine-nucleoside phosphorylase: deoD.
  Adenine <=> AMP. AMP + Diphosphate <=> Adenine + 5-Phospho-alpha-D-ribose 1-diphosphate (R00190, EC 2.4.2.7). Catalysed by adenine phosphoribosyltransferase: apt (SSYRP_v1c05910).
  Hypoxanthine => IMP. IMP + Diphosphate <=> Hypoxanthine + 5-Phospho-alpha-D-ribose 1-diphosphate (R01132, EC 2.4.2.8). Catalysed by hypoxanthine phosphoribosyltransferase: hprT1 (SSYRP_v1c02670), hprT2 (SSYRP_v1c07650).
  GMP => IMP. IMP + Ammonia + NADP+ <=> GMP + NADPH + H+ (R01134, EC 1.7.1.7). Catalysed by GMP reductase: guaC (SSYRP_v1c03900).
  Deoxyguanosine <=> Guanine. Deoxyguanosine + Orthophosphate <=> Guanine + 2-Deoxy-D-ribose 1-phosphate (R01969, EC 2.4.2.1). Catalysed by purine-nucleoside phosphorylase: punA; purine-nucleoside phosphorylase: deoD.
  Guanine => GMP. GMP + Diphosphate <=> Guanine + 5-Phospho-alpha-D-ribose 1-diphosphate (R01229, EC 2.4.2.8). Catalysed by hypoxanthine phosphoribosyltransferase: hprT1, hprT2.
  dGMP <=> dGDP. ATP + dGMP <=> ADP + dGDP (R02090, EC 2.7.4.8). Catalysed by guanylate kinase: gmk.
  Uracil => UMP. UMP + Diphosphate <=> Uracil + 5-Phospho-alpha-D-ribose 1-diphosphate (R00966, EC 2.4.2.9). Catalysed by uracil phosphoribosyltransferase: upp (SSYRP_v1c01030).
  Uridine => UMP. ATP + Uridine <=> ADP + UMP (R00964, EC 2.7.1.48). Catalysed by uridine kinase: udk (SSYRP_v1c04220).
  Uridine => UMP. GTP + Uridine <=> GDP + UMP (R00968, EC 2.7.1.48). Catalysed by uridine kinase: udk.
  Uridine <=> Uracil. Uridine + Orthophosphate <=> Uracil + alpha-D-Ribose 1-phosphate (R01876, EC 2.4.2.2). Catalysed by pyrimidine-nucleoside phosphorylase: deoA (SSYRP_v1c03750).
  Cytidine => CMP. ATP + Cytidine <=> ADP + CMP (R00513, EC 2.7.1.48). Catalysed by uridine kinase: udk.
  CMP <=> CDP. ATP + CMP <=> ADP + CDP (R00512, EC 2.7.4.25). Catalysed by CMP/dCMP kinase: cmk (SSYRP_v1c03090).
  Cytidine => CMP. GTP + Cytidine <=> GDP + CMP (R00517, EC 2.7.1.48). Catalysed by uridine kinase: udk.
  Cytidine => Uridine. Cytidine + H2O <=> Uridine + Ammonia (R01878, EC 3.5.4.5). Catalysed by cytidine deaminase: cdd (SSYRP_v1c06280).
  Cytidine <=> Cytosine. Cytidine + Orthophosphate <=> Cytosine + alpha-D-Ribose 1-phosphate (R02296, EC 2.4.2.2). Catalysed by pyrimidine-nucleoside phosphorylase: deoA.
  dCMP => dUMP. dCMP + H2O <=> dUMP + Ammonia (R01663, EC 3.5.4.12). Catalysed by dCMP deaminase: comEB (SSYRP_v1c06660).
  dUMP => dUDP. ATP + dUMP <=> ADP + dUDP (R02098, EC 2.7.4.9). Catalysed by dTMP kinase: tmk.
  Deoxyuridine => dUMP. ATP + Deoxyuridine <=> ADP + dUMP (R02099, EC 2.7.1.21). Catalysed by thymidine kinase: tdk (SSYRP_v1c00330).
  Deoxycytidine => dCMP. ATP + Deoxycytidine <=> ADP + dCMP (R01666, EC 2.7.1.74). Catalysed by deoxyadenosine/deoxycytidine kinase: dck (SSYRP_v1c03790).
  dCMP <=> dCDP. ATP + dCMP <=> ADP + dCDP (R01665, EC 2.7.4.25). Catalysed by CMP/dCMP kinase: cmk.
  Deoxycytidine => Deoxyuridine. Deoxycytidine + H2O <=> Deoxyuridine + Ammonia (R02485, EC 3.5.4.5). Catalysed by cytidine deaminase: cdd.
  Thymidine => dTMP. ATP + Thymidine <=> ADP + dTMP (R01567, EC 2.7.1.21). Catalysed by thymidine kinase: tdk.
  Thymidine <=> Thymine. Thymidine + Orthophosphate <=> Thymine + 2-Deoxy-D-ribose 1-phosphate (R01570, EC 2.4.2.2). Catalysed by pyrimidine-nucleoside phosphorylase: deoA.
  Adenosine <=> Adenine. Adenosine + Orthophosphate <=> Adenine + alpha-D-Ribose 1-phosphate (R01561, EC 2.4.2.1). Catalysed by purine-nucleoside phosphorylase: punA; purine-nucleoside phosphorylase: deoD.
  Xanthine => Xanthosine 5'-phosphate. Xanthosine 5'-phosphate + Diphosphate <=> Xanthine + 5-Phospho-alpha-D-ribose 1-diphosphate (R02142, EC 2.4.2.8). Catalysed by hypoxanthine phosphoribosyltransferase: hprT1, hprT2.
  Xanthosine <=> Xanthine. Xanthosine + Orthophosphate <=> Xanthine + alpha-D-Ribose 1-phosphate (R02297, EC 2.4.2.1). Catalysed by purine-nucleoside phosphorylase: punA; purine-nucleoside phosphorylase: deoD.
  XTP => Xanthosine 5'-phosphate. XTP + H2O <=> Xanthosine 5'-phosphate + Diphosphate (R02720, EC 3.6.1.66). Catalysed by XTP/dITP diphosphohydrolase: rdgB (SSYRP_v1c03980).
  dITP => 2'-Deoxyinosine 5'-phosphate. dITP + H2O <=> 2'-Deoxyinosine 5'-phosphate + Diphosphate (R03531, EC 3.6.1.66). Catalysed by XTP/dITP diphosphohydrolase: rdgB.
  Deoxyinosine <=> Hypoxanthine. Deoxyinosine + Orthophosphate <=> Hypoxanthine + 2-Deoxy-D-ribose 1-phosphate (R02748, EC 2.4.2.1). Catalysed by purine-nucleoside phosphorylase: punA; purine-nucleoside phosphorylase: deoD.
  dAMP <=> dADP. ATP + dAMP <=> ADP + dADP (R01547, EC 2.7.4.3). Catalysed by adenylate kinase: adk.
  Deoxyadenosine => dAMP. ATP + Deoxyadenosine <=> ADP + dAMP (R02089, EC 2.7.1.76). Catalysed by deoxyadenosine/deoxycytidine kinase: dck.
  Deoxyadenosine <=> Adenine. Deoxyadenosine + Orthophosphate <=> Adenine + 2-Deoxy-D-ribose 1-phosphate (R02557, EC 2.4.2.1). Catalysed by purine-nucleoside phosphorylase: punA; purine-nucleoside phosphorylase: deoD.

This pathway is Nucleotide metabolism - Spiroplasma syrphidicola.
KEGG pathway ssyr01232
Class: Pathway map
